Pathway: Exopolysaccharide biosynthesis - Pseudoalteromonas sp. JSTW
KEGG pathway psjs00543
Organism: Pseudoalteromonas sp. JSTW (Prokaryotes > Bacteria > other Gammaproteobacteria > Pseudoalteromonas)
Genes are placed on KEGG's reference pathway by orthology. The organism may not use every step.
Only part of this genome's gene assignments is listed here.
Class: Metabolism > Glycan biosynthesis and metabolism

Extracellular polysaccharides or exopolysaccharides (EPS) are diverse macromolecules synthesized by microorganisms and secreted into the surrounding environment. Major parts of biofilms for bacterial communities are formed by exopolysaccharides, such as colonic acid, alginate, Psl polysaccharide, poly-N-acetyl-glucosamine and vibrio polysaccharide. Other examples of EPSs include amylovoran and stewartan in plant-pathogenic bacteria, as well as industrially used xanthan.

## Genes
cysE (GZH31_03720): serine O-acetyltransferase [K00640; EC 2.3.1.30]
